One subsystem of bin59.mdl (vicru93/Community-scale-metabolic-modelling-in-AD), a genome-scale metabolic model of an organism or community that the file does not name: 7 reactions and 14 genes.
The model file names no subsystems; reactions are grouped by the subsystem or pathway that their identifiers have in BiGG, VMH, KEGG or MetaCyc, so a group may be only a fragment of its pathway.

reaction | equation | compartment | EC | gene rule | PMID
Lactose galactohydrolase | H2O + LACT <=> D-Glucose + Galactose | cytosol | 3.2.1.108, 3.2.1.23 | bin59.fa_assembly.RAST.CDS.361 and bin59.fa_assembly.RAST.CDS.686_mRNA and bin59.fa_assembly.RAST.CDS.686 and bin59.fa_assembly.RAST.CDS.361_mRNA | -
Maltodextrin glucosidase (maltopentaose) | H2O + Maltopentaose <=> D-Glucose + Maltotetraose | cytosol | - | bin59.fa_assembly.RAST.CDS.582_mRNA and bin59.fa_assembly.RAST.CDS.582 | -
Maltodextrin glucosidase (maltohexaose) | H2O + Maltohexaose <=> D-Glucose + Maltopentaose | cytosol | - | bin59.fa_assembly.RAST.CDS.582_mRNA and bin59.fa_assembly.RAST.CDS.582 | -
Amylomaltase (maltohexaose) | Maltose + Maltohexaose <=> D-Glucose + Maltoheptaose | cytosol | 2.4.1.25 | bin59.fa_assembly.RAST.CDS.19_mRNA and bin59.fa_assembly.RAST.CDS.19 | -
Maltodextrin phosphorylase (maltopentaose) | Phosphate + Maltopentaose <=> Glucose-1-phosphate + Maltotetraose | cytosol | - | bin59.fa_assembly.RAST.CDS.24_mRNA and bin59.fa_assembly.RAST.CDS.24 | -
Maltodextrin phosphorylase (maltohexaose) | Phosphate + Maltohexaose <=> Glucose-1-phosphate + Maltopentaose | cytosol | - | bin59.fa_assembly.RAST.CDS.24_mRNA and bin59.fa_assembly.RAST.CDS.24 | -
D-mannose-6-phosphate aldose-ketose-isomerase | D-mannose-6-phosphate <=> D-fructose-6-phosphate | cytosol | 5.3.1.8 | (bin59.fa_assembly.RAST.CDS.1016_mRNA and bin59.fa_assembly.RAST.CDS.1016) or (bin59.fa_assembly.RAST.CDS.1392 and bin59.fa_assembly.RAST.CDS.1392_mRNA) | -

Subsystem: Alternate Carbon Metabolism